Reactions with no subsystem in an organism or community that the file does not name (part 2 of 3)
Subsystem of S28_minglc_871_04-11-2021 (andreas-wagner-uzh/community-assembly-2022), a genome-scale metabolic model of an organism or community that the file does not name. It holds 760 reactions.

- 2-Oxoglutarate + L-Isoleucine <=> L-Glutamate + 3mop in the cytosol. ijo1366_ECOLI_370_ILETA, no gene assigned.
- L-Glutamate + imacp => 2-Oxoglutarate + hisp in the cytosol. ijo1366_ECOLI_823_HSTPT, no gene assigned.
- L-Glutamate + ohpb <=> 2-Oxoglutarate + 4-(Phosphonooxy)-threonine in the cytosol. ijo1366_ECOLI_824_OHPBAT, no gene assigned.
- 2-Oxoglutarate + TPP + H+ => CO2 + C05816 in the cytosol. ECOLI_369_OXGDC2, no gene assigned.
- 2-Oxoglutarate + 4abut => L-Glutamate + 4-Oxobutanoate in the cytosol. ijo1366_ECOLI_246_ABTA, no gene assigned.
- glu-D <=> L-Glutamate in the cytosol. ijo1366_ECOLI_820_GLUR, no gene assigned.
- ATP + L-Glutamate + NH3 => ADP + Phosphate + L-Glutamine + H+ in the cytosol. ijo1366_ECOLI_502_GLNS, no gene assigned.
- H2O + ATP + L-Glutamine + fgam => ADP + Phosphate + L-Glutamate + H+ + fpram in the cytosol. ijo1366_ECOLI_484_PRFGS, no gene assigned.
- ATP + L-Glutamate => ADP + glu5p in the cytosol. ijo1366_ECOLI_501_GLU5K, no gene assigned.
- NADPH + H+ + glu5p => NADP + Phosphate + glu5sa in the cytosol. ijo1366_ECOLI_827_G5SD, no gene assigned.
- ATP + L-Glutamate + dhpt => ADP + Phosphate + H+ + dhf in the cytosol. ijo1366_ECOLI_471_DHFS, no gene assigned.
- 2kmb + L-Glutamate => 2-Oxoglutarate + L-Methionine in the cytosol. ECOLI_151_UNK3, no gene assigned.
- 2-Oxoglutarate + N2-Succinyl-L-ornithine => L-Glutamate + sucgsa in the cytosol. ijo1366_ECOLI_375_SOTA, no gene assigned.
- L-Glutamate + 4mop => 2-Oxoglutarate + L-Leucine in the cytosol. ijo1366_ECOLI_257_LEUTAi, no gene assigned.
- H2O + NAD + sucgsa => NADH + 2 H+ + sucglu in the cytosol. ijo1366_ECOLI_969_SGSAD, no gene assigned.
- H2O + ATP + L-Methionine => Phosphate + PPi + S-Adenosyl-L-methionine in the cytosol. ijo1366_ECOLI_526_METAT, no gene assigned.
- 2 S-Adenosyl-L-methionine + UroporphyrinogenIII => 2 S-Adenosyl-homocysteine + H+ + dscl in the cytosol. ijo1366_ECOLI_11_UPP3MT, no gene assigned.
- H2O + S-Adenosyl-homocysteine => Adenine + rhcys in the cytosol. ijo1366_ECOLI_360_AHCYSNS, no gene assigned.
- Phosphate + adn <=> Adenine + r1p in the cytosol. ijo1366_ECOLI_344_PUNP1, no gene assigned.
- r1p <=> ribose-5-phosphate in the cytosol. ijo1366_ECOLI_1131_PPM, no gene assigned.
- ATP + ribose-5-phosphate <=> AMP + H+ + PRPP in the cytosol. ijo1366_ECOLI_554_PRPPS, no gene assigned.
- 2 H+ + PRPP + quln => CO2 + PPi + Nicotinate ribonucleotide in the cytosol. ijo1366_ECOLI_33_NNDPR, no gene assigned.
- ATP + H+ + Nicotinate ribonucleotide <=> PPi + dnad in the cytosol. ijo1366_ECOLI_519_NNATr, no gene assigned.
- anth + PRPP => PPi + pran in the cytosol. ijo1366_ECOLI_414_ANPRT, no gene assigned.
- pran => 2cpr5p in the cytosol. ijo1366_ECOLI_1125_PRAIi, no gene assigned.
- H+ + 2cpr5p => H2O + CO2 + 3ig3p in the cytosol. ijo1366_ECOLI_125_IGPS, no gene assigned.
- L-Serine + 3ig3p => H2O + L-Tryptophan + DL-Glyceraldehyde 3-phosphate in the cytosol. ijo1366_ECOLI_218_TRPS1, no gene assigned.
- H2O + NADP + L-Tryptophan <=> NADPH + NH3 + H+ + Indolepyruvate in the cytosol. L-Tryptophan:NADP+ oxidoreductase (deaminating), no gene assigned.
- O2 + L-Tryptophan + Tetrahydrobiopterin <=> 5-Hydroxy-L-tryptophan + 4a-Hydroxytetrahydrobiopterin in the cytosol. L-tryptophan,tetrahydrobiopterin:oxygen, no gene assigned.
- 4a-Hydroxytetrahydrobiopterin <=> H2O + Dihydrobiopterin in the cytosol. 4a-hydroxytetrahydrobiopterin hydro-lyase, no gene assigned.
- Glycerone-phosphate <=> DL-Glyceraldehyde 3-phosphate in the cytosol. ijo1366_ECOLI_689_TPI, no gene assigned.
- D-fructose-6-phosphate <=> dha + DL-Glyceraldehyde 3-phosphate in the cytosol. ijo1366_ECOLI_736_F6PA, no gene assigned.
- Formaldehyde + H+ + 2-(1,2-Dihydroxyethyl)-TPP <=> TPP + dha in the cytosol. alpha,beta-Dihydroxyethyl-TPP:formaldehyde glycolaldehydetransferase, no gene assigned.
- H2O + TPP => Phosphate + H+ + thmmp in the cytosol. ijo1366_ECOLI_1024_TDP, no gene assigned.
- ATP + thmmp => ADP + TPP in the cytosol. ijo1366_ECOLI_564_TMPK, no gene assigned.
- D-Xylulose5-phosphate + D-Erythrose4-phosphate <=> D-fructose-6-phosphate + DL-Glyceraldehyde 3-phosphate in the cytosol. ijo1366_ECOLI_728_TKT2, no gene assigned.
- D-glucose-6-phosphate <=> D-fructose-6-phosphate in the cytosol. ijo1366_ECOLI_787_PGI, no gene assigned.
- H2O + D-fructose-6-phosphate => Phosphate + fru in the cytosol. ijo1366_ECOLI_735_F6PP, no gene assigned.
- D-Glucose <=> fru in the cytosol. ijo1366_ECOLI_814_XYLI2, no gene assigned.
- D-fructose-1,6-bisphosphate <=> Glycerone-phosphate + DL-Glyceraldehyde 3-phosphate in the cytosol. ijo1366_ECOLI_753_FBA, no gene assigned.
- Glycerone-phosphate => Phosphate + mthgxl in the cytosol. ijo1366_ECOLI_687_MGSA, no gene assigned.
- Glycerone-phosphate + iasp => 2 H2O + Phosphate + quln in the cytosol. ijo1366_ECOLI_688_QULNS, no gene assigned.
- 3ig3p => indole + DL-Glyceraldehyde 3-phosphate in the cytosol. ijo1366_ECOLI_217_TRPS3, no gene assigned.
- H2O + L-Glutamine + PRPP => PPi + L-Glutamate + 5-Phosphoribosylamine in the cytosol. ijo1366_ECOLI_818_GLUPRT, no gene assigned.
- ATP + Glycine + 5-Phosphoribosylamine <=> ADP + Phosphate + H+ + gar in the cytosol. ijo1366_ECOLI_506_PRAGSr, no gene assigned.
- 10-Formyltetrahydrofolate + gar <=> H+ + Tetrahydrofolate + fgam in the cytosol. ijo1366_ECOLI_43_GARFT, no gene assigned.
- L-Serine + Tetrahydrofolate <=> H2O + Glycine + 5-10-Methylenetetrahydrofolate in the cytosol. ijo1366_ECOLI_1146_GHMT2r, no gene assigned.
- NAD + Glycine + Tetrahydrofolate => NADH + CO2 + 5-10-Methylenetetrahydrofolate + NH3 in the cytosol. ijo1366_ECOLI_832_GLYCL, no gene assigned.
- H2O + 3mob + 5-10-Methylenetetrahydrofolate => Tetrahydrofolate + 2dhp in the cytosol. ijo1366_ECOLI_221_MOHMT, no gene assigned.
- 10-Formyltetrahydrofolate + aicar <=> Tetrahydrofolate + fprica in the cytosol. ijo1366_ECOLI_42_AICART, no gene assigned.
- ATP + for + Tetrahydrofolate => ADP + Phosphate + 10-Formyltetrahydrofolate in the cytosol. Formate-tetrahydrofolate ligase, no gene assigned.
- H2O + 10-Formyltetrahydrofolate => for + H+ + Tetrahydrofolate in the cytosol. ijo1366_ECOLI_44_FTHFD, no gene assigned.
- H2O + imp <=> fprica in the cytosol. ijo1366_ECOLI_946_IMPC, no gene assigned.
- NADPH + H+ + 2dhp => NADP + pant-R in the cytosol. ijo1366_ECOLI_136_DPR, no gene assigned.
- 5-10-Methylenetetrahydrofolate + dump => dtmp + dhf in the cytosol. ijo1366_ECOLI_721_TMDS, no gene assigned.
- AMP + thymd <=> adn + dtmp in the cytosol. ATP:thymidine 5'-phosphotransferase, no gene assigned.
- H2O + adn => rib-D + Adenine in the cytosol. ijo1366_ECOLI_343_ADNUC, no gene assigned.
- ATP + dtmp <=> ADP + dTDP in the cytosol. ijo1366_ECOLI_476_DTMPK, no gene assigned.
- ATP + dTDP <=> ADP + TTP in the cytosol. ijo1366_ECOLI_475_NDPK4, no gene assigned.
- H2O + TTP => PPi + H+ + dtmp in the cytosol. ijo1366_ECOLI_719_NTPP7, no gene assigned.
- D-Threonine <=> Glycine + Acetaldehyde in the cytosol. D-threonine acetaldehyde-lyase (glycine-forming), no gene assigned.
- ATP + PRPP => PPi + prbatp in the cytosol. ijo1366_ECOLI_548_ATPPRT, no gene assigned.
- H2O + prbatp => PPi + H+ + prbamp in the cytosol. ijo1366_ECOLI_1009_PRATPP, no gene assigned.
- H2O + prbamp => prfp in the cytosol. ijo1366_ECOLI_1008_PRAMPC, no gene assigned.
- prfp <=> prlp in the cytosol. ijo1366_ECOLI_1126_PRMICI, no gene assigned.
- L-Glutamine + prlp => L-Glutamate + H+ + eig3p + aicar in the cytosol. ijo1366_ECOLI_819_IG3PS, no gene assigned.
- eig3p => H2O + imacp in the cytosol. ijo1366_ECOLI_729_IGPDH, no gene assigned.
- 25aics <=> fum + aicar in the cytosol. ijo1366_ECOLI_73_ADSL2r, no gene assigned.
- 3 fum + pppg9 => 3 Succinate + ppp9 in the cytosol. ijo1366_ECOLI_38_PPPGO3, no gene assigned.
- Fe2+ + ppp9 => Heme + 2 H+ in the cytosol. ijo1366_ECOLI_754_FCLT, no gene assigned.
- H2O + Heme + Farnesyldiphosphate => PPi + Heme O C49H56FeN4O5 in the cytosol. ijo1366_ECOLI_769_HEMEOS, no gene assigned.
- fum + dhor-S => Succinate + orot in the cytosol. Fumarate dependent DHORD, no gene assigned.
- PPi + orot5p <=> PRPP + orot in the cytosol. ijo1366_ECOLI_1114_ORPT, no gene assigned.
- PRPP + xan => PPi + xmp in the cytosol. ijo1366_ECOLI_1128_XPPT, no gene assigned.
- H2O + xmp => Phosphate + xtsn in the cytosol. ijo1366_ECOLI_1037_NTD10, no gene assigned.
- argsuc <=> L-Arginine + fum in the cytosol. ijo1366_ECOLI_426_ARGSL, no gene assigned.
- rhcys => Homocysteine + dhptd in the cytosol. ijo1366_ECOLI_1134_RHCCE, no gene assigned.
- Homocysteine + 5mthf => L-Methionine + H+ + Tetrahydrofolate in the cytosol. ijo1366_ECOLI_274_METS, no gene assigned.
- H2O2 + L-Methionine => H2O + metsox-R-L in the cytosol. ECOLI_1041_METOX2s, no gene assigned.
- L-Methionine <=> met-D in the cytosol. L-Methionine racemase, no gene assigned.
- dhptd => H2O + 4-hydroxy-5-methyl-3(2H)-furanone in the cytosol. ECOLI_699_DHPTDCs, no gene assigned.
- S-Adenosyl-L-methionine + H+ + dms <=> S-Adenosyl-homocysteine + Trimethylsulfonium in the cytosol. S-Adenosyl-L-methionine:dimethyl-sulfide S-methyltransferase, no gene assigned.
- NAD + dscl => NADH + H+ + scl in the cytosol. ijo1366_ECOLI_710_SHCHD2, no gene assigned.
- Fe2+ + scl => 3 H+ + Siroheme in the cytosol. ijo1366_ECOLI_755_SHCHF, no gene assigned.
- S-Adenosyl-L-methionine + 8aonn <=> dann + amob in the cytosol. ijo1366_ECOLI_281_AMAOTr, no gene assigned.
- ATP + CO2 + dann => ADP + Phosphate + 3 H+ + dtbt in the cytosol. ijo1366_ECOLI_453_DBTS, no gene assigned.
- S-Adenosyl-L-methionine + S + dtbt => L-Methionine + H+ + btn + dad-5 in the cytosol. ECOLI_395_BTS4, no gene assigned.
- H2O + dad-5 => 5'-deoxyribose + Adenine in the cytosol. ijo1366_ECOLI_663_5DOAN, no gene assigned.
- S-Adenosyl-L-methionine + Malonyl-CoA => S-Adenosyl-homocysteine + Malonyl-CoA methyl ester in the cytosol. Malonyl-CoA methyltransferase, no gene assigned.
- H+ + Malonyl-acyl-carrierprotein- + Malonyl-CoA methyl ester => CoA + CO2 + 3-Oxo-glutaryl-[acyl-carrier protein] methyl ester in the cytosol. 3-Oxo-glutaryl-[ACP] methyl ester synthase, no gene assigned.
- NADPH + H+ + 3-Oxo-glutaryl-[acyl-carrier protein] methyl ester => NADP + 3-Hydroxyglutaryl-[acyl-carrier protein] methyl ester in the cytosol. 3-Oxo-glutaryl-[ACP] methyl ester reductase, no gene assigned.
- 3-Hydroxyglutaryl-[acyl-carrier protein] methyl ester => H2O + Enoylglutaryl-[acyl-carrier protein] methyl ester in the cytosol. 3-Oxo-glutaryl-[ACP] methyl ester dehydratase, no gene assigned.
- NADPH + H+ + Enoylglutaryl-[acyl-carrier protein] methyl ester => NADP + Glutaryl-[acyl-carrier protein] methyl ester in the cytosol. Enoylglutaryl-[ACP] methyl ester reductase, no gene assigned.
- H+ + Malonyl-acyl-carrierprotein- + Glutaryl-[acyl-carrier protein] methyl ester => CO2 + ACP + 3-Oxo-pimeloyl-[acyl-carrier protein] methyl ester in the cytosol. 3-Oxo-pimeloyl-[ACP] methyl ester synthase, no gene assigned.
- Malonyl-CoA + ACP <=> CoA + Malonyl-acyl-carrierprotein- in the cytosol. ijo1366_ECOLI_336_MCOATA, no gene assigned.
- H+ + Malonyl-acyl-carrierprotein- + Cis-dec-3-enoyl-[acyl-carrier protein] (n-C10:1) => 3-oxo-cis-dodec-5-enoyl-[acyl-carrier protein] + CO2 + ACP in the cytosol. ijo1366_ECOLI_590_3OAS121, no gene assigned.
- 3-oxo-cis-dodec-5-enoyl-[acyl-carrier protein] + NADPH + H+ => (R)-3-hydroxy-cis-dodec-5-enoyl-[acyl-carrier protein] + NADP in the cytosol. ijo1366_ECOLI_222_3OAR121, no gene assigned.
- (R)-3-hydroxy-cis-dodec-5-enoyl-[acyl-carrier protein] => H2O + Trans-3-cis-5-dodecenoyl-[acyl-carrier protein] in the cytosol. ijo1366_ECOLI_188_3HAD121, no gene assigned.
- NADH + H+ + Trans-3-cis-5-dodecenoyl-[acyl-carrier protein] => NAD + Cis-dodec-5-enoyl-[acyl-carrier protein] (n-C12:1) in the cytosol. ijo1366_ECOLI_896_EAR121x, no gene assigned.
- H+ + Malonyl-acyl-carrierprotein- + Cis-dodec-5-enoyl-[acyl-carrier protein] (n-C12:1) => 3-oxo-cis-myristol-7-eoyl-[acyl-carrier protein] + CO2 + ACP in the cytosol. ijo1366_ECOLI_589_3OAS141, no gene assigned.
- 3-oxo-cis-myristol-7-eoyl-[acyl-carrier protein] + NADPH + H+ => (R)-3-hydroxy-cis-myristol-7-eoyl-[acyl-carrier protein] + NADP in the cytosol. ijo1366_ECOLI_223_3OAR141, no gene assigned.
- (R)-3-hydroxy-cis-myristol-7-eoyl-[acyl-carrier protein] => H2O + Trans-3-cis-7-myristoleoyl-[acyl-carrier protein] in the cytosol. ijo1366_ECOLI_190_3HAD141, no gene assigned.
- NADPH + H+ + Trans-3-cis-7-myristoleoyl-[acyl-carrier protein] => NADP + Cis-tetradec-7-enoyl-[acyl-carrier protein] (n-C14:1) in the cytosol. ijo1366_ECOLI_910_EAR141y, no gene assigned.
- H2O + Cis-tetradec-7-enoyl-[acyl-carrier protein] (n-C14:1) => H+ + ACP + Tetradecenoate (n-C14:1) in the cytosol. ijo1366_ECOLI_1022_FA141ACPHi, no gene assigned.
- Acetyl-CoA + ACP <=> CoA + Acetyl-ACP in the cytosol. ijo1366_ECOLI_326_ACOATA, no gene assigned.
- uacgam + 3hmrsACP <=> ACP + u3aga in the cytosol. ijo1366_ECOLI_206_UAGAAT, no gene assigned.
- ATP + ACP + octa => PPi + AMP + ocACP in the cytosol. ijo1366_ECOLI_333_AACPS9, no gene assigned.
- H+ + ocACP => ACP + Octanoate (protein bound) in the cytosol. Lipoyl(octanoyl) transferase, no gene assigned.
- ATP + ACP + Tetradecenoate (n-C14:1) => PPi + AMP + Cis-tetradec-7-enoyl-[acyl-carrier protein] (n-C14:1) in the cytosol. ijo1366_ECOLI_335_AACPS2, no gene assigned.
- H+ + Malonyl-acyl-carrierprotein- + Cis-tetradec-7-enoyl-[acyl-carrier protein] (n-C14:1) => 3-oxo-cis-palm-9-eoyl-[acyl-carrier protein] + CO2 + ACP in the cytosol. ijo1366_ECOLI_884_3OAS161, no gene assigned.
- 3-oxo-cis-palm-9-eoyl-[acyl-carrier protein] + NADPH + H+ => (R)-3-hydroxy-cis-palm-9-eoyl-[acyl-carrier protein] + NADP in the cytosol. ijo1366_ECOLI_224_3OAR161, no gene assigned.
- (R)-3-hydroxy-cis-palm-9-eoyl-[acyl-carrier protein] => H2O + Trans-3-cis-9-palmitoleoyl-[acyl-carrier protein] in the cytosol. ijo1366_ECOLI_191_3HAD161, no gene assigned.
- NADPH + H+ + Trans-3-cis-9-palmitoleoyl-[acyl-carrier protein] => NADP + Cis-hexadec-9-enoyl-[acyl-carrier protein] (n-C16:1) in the cytosol. ijo1366_ECOLI_911_EAR161y, no gene assigned.
- 1-hexadec-9-enoyl-sn-glycerol 3-phosphate + Cis-hexadec-9-enoyl-[acyl-carrier protein] (n-C16:1) => ACP + 1,2-dihexadec-9-enoyl-sn-glycerol 3-phosphate in the cytosol. ijo1366_ECOLI_56_AGPAT161, no gene assigned.
- CTP + H+ + 1,2-dihexadec-9-enoyl-sn-glycerol 3-phosphate => PPi + CDP-1,2-dihexadec-9-enoylglycerol in the cytosol. ijo1366_ECOLI_645_DASYN161, no gene assigned.
- L-Serine + CDP-1,2-dihexadec-9-enoylglycerol => CMP + H+ + Phosphatidylserine (dihexadec-9-enoyl, n-C16:1) in the cytosol. ijo1366_ECOLI_598_PSSA161, no gene assigned.
- H+ + Phosphatidylserine (dihexadec-9-enoyl, n-C16:1) => CO2 + Phosphatidylethanolamine (dihexadec-9enoyl, n-C16:1) in the cytosol. ijo1366_ECOLI_929_PSD161, no gene assigned.
- Glycerol-3-phosphate + Cis-hexadec-9-enoyl-[acyl-carrier protein] (n-C16:1) => 1-hexadec-9-enoyl-sn-glycerol 3-phosphate + ACP in the cytosol. ijo1366_ECOLI_836_G3PAT161, no gene assigned.
- Glycerol-3-phosphate + Cis-tetradec-7-enoyl-[acyl-carrier protein] (n-C14:1) => 1-tetradec-7-enoyl-sn-glycerol 3-phosphate + ACP in the cytosol. ijo1366_ECOLI_844_G3PAT141, no gene assigned.
- H+ + Malonyl-acyl-carrierprotein- + ocACP => CO2 + ACP + 3-oxodecanoyl-acp in the cytosol. ijo1366_ECOLI_882_3OAS100, no gene assigned.
- NADPH + H+ + 3-oxodecanoyl-acp <=> NADP + (R)-3-Hydroxydecanoyl-[acyl-carrier protein] in the cytosol. ijo1366_ECOLI_229_3OAR100, no gene assigned.
- (R)-3-Hydroxydecanoyl-[acyl-carrier protein] => H2O + tdec2eACP in the cytosol. ijo1366_ECOLI_198_3HAD100, no gene assigned.
- tdec2eACP <=> Cis-dec-3-enoyl-[acyl-carrier protein] (n-C10:1) in the cytosol. ijo1366_ECOLI_1151_T2DECAI, no gene assigned.
- NADPH + H+ + tdec2eACP => NADP + Decanoyl-ACP in the cytosol. ijo1366_ECOLI_913_EAR100y, no gene assigned.
- H+ + Malonyl-acyl-carrierprotein- + Decanoyl-ACP => CO2 + ACP + 3oddecACP in the cytosol. ijo1366_ECOLI_667_3OAS120, no gene assigned.
- NADPH + H+ + 3oddecACP <=> NADP + 3hddecACP in the cytosol. ijo1366_ECOLI_228_3OAR120, no gene assigned.
- 3hddecACP => H2O + tddec2eACP in the cytosol. ijo1366_ECOLI_197_3HAD120, no gene assigned.
- NADPH + H+ + tddec2eACP => NADP + ddcaACP in the cytosol. ijo1366_ECOLI_912_EAR120y, no gene assigned.
- Phosphate + H+ + ddcaACP => ACP + Dodecanoly-phosphate (n-C12:0) in the cytosol. Acyl-(acyl carrier protein):phosphate acyltransferase (C12:0), no gene assigned.
- H+ + Malonyl-acyl-carrierprotein- + ddcaACP => CO2 + ACP + 3omrsACP in the cytosol. ijo1366_ECOLI_677_3OAS140, no gene assigned.
- NADPH + H+ + 3omrsACP <=> NADP + 3hmrsACP in the cytosol. ijo1366_ECOLI_233_3OAR140, no gene assigned.
- 3hmrsACP + u3hga => H+ + ACP + u23ga in the cytosol. ijo1366_ECOLI_205_U23GAAT, no gene assigned.
- H2O + u23ga => 2 H+ + ump + lipidX in the cytosol. ijo1366_ECOLI_1029_USHD, no gene assigned.
- ATP + ump <=> ADP + udp in the cytosol. ijo1366_ECOLI_571_UMPK, no gene assigned.
- u23ga + lipidX => udp + H+ + lipidAds in the cytosol. ijo1366_ECOLI_1074_LPADSS, no gene assigned.
- ATP + lipidAds => ADP + H+ + 2,3,2'3'-Tetrakis(beta-hydroxymyristoyl)-D-glucosaminyl-1,6-beta-D-glucosamine 1,4'-bisphosphate in the cytosol. ijo1366_ECOLI_537_TDSK, no gene assigned.
- ckdo + 2,3,2'3'-Tetrakis(beta-hydroxymyristoyl)-D-glucosaminyl-1,6-beta-D-glucosamine 1,4'-bisphosphate => CMP + H+ + kdolipid4 in the cytosol. ijo1366_ECOLI_627_MOAT, no gene assigned.
- kdolipid4 + ckdo => CMP + H+ + kdo2lipid4 in the cytosol. ijo1366_ECOLI_626_MOAT2, no gene assigned.
- 3hmrsACP => H2O + tmrs2eACP in the cytosol. ijo1366_ECOLI_204_3HAD140, no gene assigned.
- NADPH + H+ + tmrs2eACP => NADP + myrsACP in the cytosol. ijo1366_ECOLI_915_EAR140y, no gene assigned.
- Phosphate + H+ + myrsACP => ACP + Tetradecanoyl-phosphate (n-C14:0) in the cytosol. Acyl-(acyl carrier protein):phosphate acyltransferase (C14:0), no gene assigned.
- Glycerol-3-phosphate + Tetradecanoyl-phosphate (n-C14:0) => 1-tetradecanoyl-sn-glycerol 3-phosphate + Phosphate + H+ in the cytosol. Acyl-phosphate:glycerol-3-phosphate acyltransferase (C14:0), no gene assigned.
- H+ + Malonyl-acyl-carrierprotein- + myrsACP => CO2 + ACP + 3opalmACP in the cytosol. ijo1366_ECOLI_881_3OAS160, no gene assigned.
- NADPH + H+ + 3opalmACP <=> NADP + 3hpalmACP in the cytosol. ijo1366_ECOLI_238_3OAR160, no gene assigned.
- 3hpalmACP => H2O + tpalm2eACP in the cytosol. ijo1366_ECOLI_213_3HAD160, no gene assigned.
- NADH + H+ + tpalm2eACP => NAD + palmACP in the cytosol. ijo1366_ECOLI_905_EAR160x, no gene assigned.
- Glycerol-3-phosphate + palmACP => 1-hexadecanoyl-sn-glycerol 3-phosphate + ACP in the cytosol. ijo1366_ECOLI_842_G3PAT160, no gene assigned.
- 1-hexadecanoyl-sn-glycerol 3-phosphate + palmACP => ACP + 1,2-dihexadecanoyl-sn-glycerol 3-phosphate in the cytosol. ijo1366_ECOLI_57_AGPAT160, no gene assigned.
- CTP + H+ + 1,2-dihexadecanoyl-sn-glycerol 3-phosphate => PPi + CDP-1,2-dihexadecanoylglycerol in the cytosol. ijo1366_ECOLI_644_DASYN160, no gene assigned.
- L-Serine + CDP-1,2-dihexadecanoylglycerol => CMP + H+ + Phosphatidylserine (dihexadecanoyl, n-C16:0) in the cytosol. ijo1366_ECOLI_601_PSSA160, no gene assigned.
- H+ + Phosphatidylserine (dihexadecanoyl, n-C16:0) => CO2 + Phosphatidylethanolamine (dihexadecanoyl, n-C16:0) in the cytosol. ijo1366_ECOLI_928_PSD160, no gene assigned.
- Phosphate + H+ + palmACP => ACP + Hexadecanoyl-phosphate (n-C16:0) in the cytosol. Acyl-(acyl carrier protein):phosphate acyltransferase (C16:0), no gene assigned.
- H2O + u3aga => Acetate + u3hga in the cytosol. ijo1366_ECOLI_1030_UHGADA, no gene assigned.
- ATP + Acetate <=> ADP + actp in the cytosol. ijo1366_ECOLI_286_ACKr, no gene assigned.
- H2O + n8aspmd <=> Acetate + Spermidine in the cytosol. N8-acetylspermidine amidohydrolase, no gene assigned.
- Acetyl-CoA + Spermidine => CoA + H+ + n8aspmd in the cytosol. ijo1366_ECOLI_308_SPMDAT2, no gene assigned.
- ATP + GSH + Spermidine => ADP + Phosphate + H+ + Glutathionylspermidine in the cytosol. ijo1366_ECOLI_515_GSPMDS, no gene assigned.
- H2O + Glutathionylspermidine => GSH + Spermidine in the cytosol. ijo1366_ECOLI_867_GSPMDA, no gene assigned.
- GSH + Formaldehyde <=> Hydroxymethylglutathione in the cytosol. ijo1366_ECOLI_750_FALGTHLs, no gene assigned.
- NAD + 2 GSH <=> NADH + H+ + gthox in the cytosol. glutathione:NAD+ oxidoreductase, no gene assigned.
- 2 GSH + Glutaredoxin (oxidized) => gthox + Glutaredoxin (reduced) in the cytosol. ijo1366_ECOLI_854_GRXR, no gene assigned.
- NAD + GSH + lald-D <=> NADH + H+ + lgt-S in the cytosol. (R)-Lactaldehyde:NAD+ oxidoreductase (glutathione-formylating), no gene assigned.
- H2O + lgt-S => GSH + H+ + lac-D in the cytosol. ijo1366_ECOLI_953_GLYOX, no gene assigned.
- H+ + Malonyl-acyl-carrierprotein- + Hexanoyl-ACP => CO2 + ACP + 3-oxooctanoyl-acp in the cytosol. ijo1366_ECOLI_874_3OAS80, no gene assigned.
- NADPH + H+ + 3-oxooctanoyl-acp <=> NADP + 3hoctACP in the cytosol. ijo1366_ECOLI_235_3OAR80, no gene assigned.
- 3hoctACP => H2O + toct2eACP in the cytosol. ijo1366_ECOLI_210_3HAD80, no gene assigned.
- NADH + H+ + toct2eACP => NAD + ocACP in the cytosol. ijo1366_ECOLI_903_EAR80x, no gene assigned.
- Acetyl-CoA + H+ + Malonyl-acyl-carrierprotein- => CoA + CO2 + actACP in the cytosol. ijo1366_ECOLI_301_KAS15, no gene assigned.
- NADPH + H+ + actACP <=> NADP + 3haACP in the cytosol. ijo1366_ECOLI_338_3OAR40, no gene assigned.
- 3haACP => H2O + but2eACP in the cytosol. ijo1366_ECOLI_185_3HAD40, no gene assigned.
- NADPH + H+ + but2eACP => NADP + Butyryl-ACP in the cytosol. ijo1366_ECOLI_584_EAR40y, no gene assigned.
- H+ + Malonyl-acyl-carrierprotein- + Butyryl-ACP => CO2 + ACP + 3-Oxohexanoyl-[acp] in the cytosol. ijo1366_ECOLI_585_3OAS60, no gene assigned.
- NADPH + H+ + 3-Oxohexanoyl-[acp] <=> NADP + 3hhexACP in the cytosol. ijo1366_ECOLI_232_3OAR60, no gene assigned.
- 3hhexACP => H2O + thex2eACP in the cytosol. ijo1366_ECOLI_203_3HAD60, no gene assigned.
- NADH + H+ + thex2eACP => NAD + Hexanoyl-ACP in the cytosol. ijo1366_ECOLI_901_EAR60x, no gene assigned.
- NADPH + H+ + 3-Oxo-pimeloyl-[acyl-carrier protein] methyl ester => NADP + 3-Hydroxypimeloyl-[acyl-carrier protein] methyl ester in the cytosol. 3-Oxo-pimeloyl-[ACP] methyl ester reductase, no gene assigned.
- 3-Hydroxypimeloyl-[acyl-carrier protein] methyl ester => H2O + Enoylpimeloyl-[acyl-carrier protein] methyl ester in the cytosol. 3-Oxo-pimeloyl-[ACP] methyl ester dehydratase, no gene assigned.
- NADPH + H+ + Enoylpimeloyl-[acyl-carrier protein] methyl ester => NADP + Pimeloyl-[acyl-carrier protein] methyl ester in the cytosol. Enoylpimeloyl-[ACP] methyl ester reductase, no gene assigned.
- H2O + Pimeloyl-[acyl-carrier protein] methyl ester => meoh + Pimeloyl-[acyl-carrier protein] in the cytosol. Pimeloyl-[ACP] methyl ester esterase, no gene assigned.
- H2O2 + meoh => 2 H2O + Formaldehyde in the cytosol. Hydorogen-peroxide:hydrogen-peroxide oxidoreductase, no gene assigned.
- H2O + O2 + Dimethylglycine <=> H2O2 + Formaldehyde + sarcs in the cytosol. N,N-Dimethylglycine:oxygen oxidoreductase (demethylating), no gene assigned.
- L-Alanine + Pimeloyl-[acyl-carrier protein] => CO2 + ACP + 8aonn in the cytosol. 8-amino-7-oxononanoate synthase, no gene assigned.
- 2 S-Adenosyl-L-methionine + cpppg3 => 2 CO2 + 2 L-Methionine + pppg9 + 2 dad-5 in the cytosol. ijo1366_ECOLI_6_CPPPGO2, no gene assigned.
- ATP + fpram => ADP + Phosphate + 2 H+ + air in the cytosol. ijo1366_ECOLI_488_PRAIS, no gene assigned.
- H2O + NAD + air => NADH + 2 for + 3 H+ + 4ampm in the cytosol. ijo1366_ECOLI_364_AMPMS2, no gene assigned.
- ATP + 4ampm => ADP + 2mahmp in the cytosol. ijo1366_ECOLI_251_PMPK, no gene assigned.
- H+ + 4mpetz + 2mahmp => PPi + thmmp in the cytosol. ijo1366_ECOLI_152_TMPPP, no gene assigned.
- ATP + hco3 + air => 5-phosphoribosyl-5-carboxyaminoimidazole + ADP + Phosphate + H+ in the cytosol. ijo1366_ECOLI_363_AIRC2, no gene assigned.
- H2O + ATP + L-Glutamine + UTP => ADP + Phosphate + L-Glutamate + CTP + 2 H+ in the cytosol. ijo1366_ECOLI_497_CTPS2, no gene assigned.
- CTP + 2 H+ + 2 flxr => H2O + dCTP + 2 flxso in the cytosol. Ribonucleoside-triphosphate reductase (CTP) (flavodoxin), no gene assigned.
- CoA + Pyruvate + 2 flxso <=> CO2 + Acetyl-CoA + H+ + 2 flxr in the cytosol. Pyruvate synthase, no gene assigned.
- H2O + Acetyl-CoA + 3mob => CoA + H+ + 3c3hmp in the cytosol. ijo1366_ECOLI_219_IPPS, no gene assigned.
- H2O + 2ippm <=> 3c3hmp in the cytosol. ijo1366_ECOLI_150_IPPMIb, no gene assigned.
- Acetyl-CoA + btcoa <=> CoA + 3ohcoa in the cytosol. Acetyl-CoA C-acyltransferase (butanoyl-CoA) (r), no gene assigned.
- Acetyl-CoA + Decanoyl-CoA <=> CoA + 3oddcoa in the cytosol. Acetyl-CoA C-acyltransferase (decanoyl-CoA) (r), no gene assigned.
- ATP + Acetyl-CoA + hco3 => ADP + Phosphate + H+ + Malonyl-CoA in the cytosol. ijo1366_ECOLI_293_ACCOAC, no gene assigned.
- Acetyl-CoA + dtdp4addg => CoA + H+ + DTDP-4-acetamido-4,6-dideoxy-D-galactose in the cytosol. ijo1366_ECOLI_295_TDPADGAT, no gene assigned.
- Acetyl-CoA + D-Alanine <=> CoA + 2-Amino-4-oxopentanoate in the cytosol. 2-amino-4-ketopentanoate thiolase, no gene assigned.
- Acetyl-CoA + acac => Acetate + aacoa in the cytosol. ijo1366_ECOLI_287_ACACCT, no gene assigned.
- Acetyl-CoA + gam1p => CoA + H+ + acgam1p in the cytosol. ijo1366_ECOLI_296_G1PACT, no gene assigned.
- UTP + H+ + acgam1p => PPi + uacgam in the cytosol. ijo1366_ECOLI_314_UAGDP, no gene assigned.
- uacgam + Phosphoenolpyruvate => Phosphate + uaccg in the cytosol. ijo1366_ECOLI_1119_UAGCVT, no gene assigned.
- NADPH + H+ + uaccg => NADP + uamr in the cytosol. ijo1366_ECOLI_920_UAPGR, no gene assigned.
- ATP + L-Alanine + uamr => ADP + Phosphate + H+ + uama in the cytosol. ijo1366_ECOLI_382_UAMAS, no gene assigned.
- ATP + glu-D + uama => ADP + Phosphate + H+ + uamag in the cytosol. ijo1366_ECOLI_500_UAMAGS, no gene assigned.
- ATP + 26dap-M + uamag => ADP + Phosphate + H+ + ugmd in the cytosol. ijo1366_ECOLI_79_UAAGDS, no gene assigned.
- ATP + alaala + ugmd => ADP + Phosphate + H+ + UDP-N-acetylmuramoyl-L-Ala-D-gamma-Glu-6-carboxy-L-Lys-(D-Ala)2 in the cytosol. ijo1366_ECOLI_386_UGMDDS, no gene assigned.
- Undecaprenylphosphate + UDP-N-acetylmuramoyl-L-Ala-D-gamma-Glu-6-carboxy-L-Lys-(D-Ala)2 => ump + uagmda in the cytosol. ijo1366_ECOLI_1161_PAPPT3, no gene assigned.
- uacgam + uagmda => udp + H+ + uaagmda in the cytosol. ijo1366_ECOLI_1156_UAGPT3, no gene assigned.
- H+ + 2 flxr + 2mecdp => H2O + 2 flxso + h2mb4p in the cytosol. 2C-methyl-D-erythritol 2,4 cyclodiphosphate dehydratase, no gene assigned.
- NADH + H+ + h2mb4p => H2O + NAD + ipdp in the cytosol. ijo1366_ECOLI_872_IPDPS, no gene assigned.
- ipdp <=> dmpp in the cytosol. ijo1366_ECOLI_1061_IPDDI, no gene assigned.
- ipdp + dmpp => PPi + Geranyldiphosphate in the cytosol. ijo1366_ECOLI_707_DMATT, no gene assigned.
- ipdp + Geranyldiphosphate => PPi + Farnesyldiphosphate in the cytosol. ijo1366_ECOLI_853_GRTT, no gene assigned.
- Farnesyldiphosphate <=> (2Z,6E)-Farnesyl diphosphate in the cytosol. 2-trans,6-trans-farnesyl-diphosphate 2-cis-trans-isomerase, no gene assigned.
- 8 ipdp + Farnesyldiphosphate => 8 PPi + C03543 in the cytosol. ECOLI_768_UDCPDPS, no gene assigned.
- H2O + C03543 => Phosphate + H+ + Undecaprenylphosphate in the cytosol. ECOLI_1031_UDCPDP, no gene assigned.
- Undecaprenylphosphate + Uridine 5''-diphospho-{beta}-4-deoxy-4-formamido-L-arabinose => udp + Undecaprenyl phosphate-4-amino-4-formyl-L-arabinose in the cytosol. ijo1366_ECOLI_1160_UPLA4FNT, no gene assigned.
- H2O + Undecaprenyl phosphate-4-amino-4-formyl-L-arabinose => for + Undecaprenyl phosphate-4-amino-4-deoxy-L-arabinose in the cytosol. ijo1366_ECOLI_1032_UPLA4FNF, no gene assigned.
- 5 ipdp + Farnesyldiphosphate => 5 PPi + octdp in the cytosol. ijo1366_ECOLI_767_OCTDPS, no gene assigned.
- 4hbz + octdp => PPi + 3ophb in the cytosol. ijo1366_ECOLI_255_HBZOPT, no gene assigned.
- H+ + 3ophb => CO2 + 2-Octaprenylphenol in the cytosol. ijo1366_ECOLI_239_OPHBDC, no gene assigned.
- 3 H2O + 2 ATP + NAD + 2-Octaprenylphenol => NADH + 2 ADP + 2 Phosphate + 3 H+ + 2-Octaprenyl-6-hydroxyphenol in the cytosol. ijo1366_ECOLI_170_OPHHX3, no gene assigned.
- 0.5 O2 + 2-Octaprenylphenol => 2-Octaprenyl-6-hydroxyphenol in the cytosol. ijo1366_ECOLI_169_OPHHX, no gene assigned.
- 8 ipdp + Farnesyldiphosphate => 8 PPi + udcpdp in the cytosol. Undecaprenyl diphosphate synthase, no gene assigned.
- ipdp + all trans Decaprenyl diphosphate <=> PPi + udcpdp in the cytosol. di-trans,poly-cis-decaprenyl-diphosphate:isopentenyl-diphosphate, no gene assigned.
- H2O + udcpdp => Phosphate + H+ + Undecaprenylphosphate in the cytosol. Undecaprenyl-diphosphatase, no gene assigned.
- ipdp + ditrans,tetracis-Heptaprenyl diphosphate <=> PPi + ditrans,pentacis-Octaprenyl diphosphate in the cytosol. ditrans,tetracis-heptaprenyl-diphosphate:isopentenyl-diphosphateheptaprenylcistransferase, no gene assigned.
- NADH + H+ + h2mb4p => H2O + NAD + dmpp in the cytosol. ijo1366_ECOLI_871_DMPPS, no gene assigned.
- ATP + flxr => H2O + dATP + flxso in the cytosol. ECOLI_485_RNTR1c, no gene assigned.
- dATP + gam <=> dadp + gam6p in the cytosol. dATP:D-hexose 6-phosphotransferase, no gene assigned.
- D-Glucose + dATP <=> D-glucose-6-phosphate + dadp in the cytosol. dATP:D-hexose 6-phosphotransferase, no gene assigned.
- D-Glucose + ITP <=> D-glucose-6-phosphate + IDP in the cytosol. ITP:D-hexose 6-phosphotransferase, no gene assigned.
- udpg + D-glucose-6-phosphate => udp + H+ + tre6p in the cytosol. ijo1366_ECOLI_786_TRE6PS, no gene assigned.
- H2O + tre6p => Phosphate + tre in the cytosol. ijo1366_ECOLI_1027_TRE6PP, no gene assigned.
- H2O + tre => 2 D-Glucose in the cytosol. ijo1366_ECOLI_1025_TREH, no gene assigned.
- Glucose-1-phosphate + Riboflavin <=> D-Glucose + fmn in the cytosol. D-Glucose-1-phosphate:riboflavin 5'-phosphotransferase, no gene assigned.
- NAD + D-Glucose <=> NADH + H+ + Gluconolactone in the cytosol. D-Glucose:NAD+ 1-oxidoreductase, no gene assigned.
- O2 + D-Glucose <=> H2O2 + 2-Dehydro-D-glucose in the cytosol. Pyranose:oxygen 2-oxidoreductase, no gene assigned.
- O2 + 2-Dehydro-D-glucose <=> H2O2 + 2-Dehydro-D-glucono-1,5-lactone in the cytosol. rxn02841, no gene assigned.
- ATP + fmn + H+ => PPi + FAD in the cytosol. ijo1366_ECOLI_486_FMNAT, no gene assigned.
- CoA + ITP + Itaconate <=> Phosphate + IDP + Itaconyl-CoA in the cytosol. Itaconate:CoA ligase (IDP-forming), no gene assigned.
- dATP + sbt-D <=> dadp + sbt6p in the cytosol. dATP:D-hexose 6-phosphotransferase, no gene assigned.
- gam1p <=> gam6p in the cytosol. ijo1366_ECOLI_795_PGAMT, no gene assigned.
- GTP + flxr => H2O + dGTP + flxso in the cytosol. ECOLI_759_RNTR2c, no gene assigned.
- UTP + flxr => H2O + dutp + flxso in the cytosol. ECOLI_760_RNTR4c, no gene assigned.
- CTP + H+ + 2me4p => PPi + 4c2me in the cytosol. ijo1366_ECOLI_156_MEPCT, no gene assigned.
- ATP + 4c2me => 2-phospho-4-(cytidine 5'-diphospho)-2-C-methyl-D-erythritol + ADP + H+ in the cytosol. ijo1366_ECOLI_252_CDPMEK, no gene assigned.
- 2-phospho-4-(cytidine 5'-diphospho)-2-C-methyl-D-erythritol => CMP + 2mecdp in the cytosol. ijo1366_ECOLI_171_MECDPS, no gene assigned.
- CTP + KDO => PPi + ckdo in the cytosol. ijo1366_ECOLI_650_KDOCT2, no gene assigned.
- L-Glutamine + chor => L-Glutamate + 4adcho in the cytosol. ijo1366_ECOLI_620_ADCS, no gene assigned.
- 4adcho => Pyruvate + H+ + 4abz in the cytosol. ijo1366_ECOLI_249_ADCL, no gene assigned.
- Pyruvate + aspsa => 2 H2O + H+ + 23dhdp in the cytosol. ijo1366_ECOLI_445_DHDPS, no gene assigned.
- L-Alanine + 3mob <=> Pyruvate + L-Valine in the cytosol. Valine-pyruvate aminotransferase, no gene assigned.
- H2O + O2 + D-Alanine <=> NH3 + Pyruvate + H2O2 in the cytosol. D-alanine:oxygen oxidoreductase (deaminating), no gene assigned.
- KDO <=> Pyruvate + D-Arabinose in the cytosol. 3-Deoxy-D-manno-octulosonate D-arabinose-lyase, no gene assigned.
- H2O + Phosphoenolpyruvate <=> Phosphate + Pyruvate in the cytosol. Phosphoenolpyruvate phosphohydrolase, no gene assigned.
- 2 Pyruvate + H+ => CO2 + alac-S in the cytosol. ijo1366_ECOLI_870_ACLS, no gene assigned.